Path2Models BMID000000141581: Glycerophospholipid metabolism
Organism: Methanothermobacter thermautotrophicus (strain ATCC 29096 / DSM 1053 / JCM 10044 / NBRC 100330 / Delta H)
6 reactions and 4 genes.
The model assigns no subsystems; reactions are grouped by the KEGG pathway of their KEGG reaction, so a group may be only a fragment of its pathway. Arrows are two-way because the pipeline did not curate directions.

reaction | equation | compartment | EC | gene rule | PMID
CDP-diacylglycerol:L-serine 3-phosphatidyltransferase | H(+) + CMP + 3-sn-phosphatidyl-L-serine ⇌ a CDP-diacylglycerol + L-serine | intracellular | 2.7.8.8 | MTH_RS04860 [MTH1027] | -
CDP-diacylglycerol:sn-glycerol-3-phosphate 3-phosphatidyltransferase | H(+) + CMP + 3-(3-sn-phosphatidyl)-sn-glycerol 1-phosphate ⇌ a CDP-diacylglycerol + sn-glycerol 3-phosphate(2-) | intracellular | 2.7.8.5 | pgsA [MTH1691] | -
sn-Glycerol-3-phosphate:NAD+ 2-oxidoreductase | H(+) + NADH(2-) + glycerone phosphate ⇌ sn-glycerol 3-phosphate(2-) + NAD(+) | intracellular | 1.1.1.261, 1.1.1.8, 1.1.1.94 | MTH_RS01690 [MTH368] | -
sn-Glycerol-3-phosphate:NADP+ 2-oxidoreductase | H(+) + NADPH + glycerone phosphate ⇌ NADP(+) + sn-glycerol 3-phosphate(2-) | intracellular | 1.1.1.261, 1.1.1.94 | MTH_RS01690 [MTH368] | -
L-1-phosphatidylethanolamine:L-serine phosphatidyltransferase | ethanolamine + 3-sn-phosphatidyl-L-serine ⇌ sn-glycero-3-phosphoethanolamine zwitterion + L-serine | intracellular | 2.7.8.29 | MTH_RS04855 [MTH1026] | -
Phsophatidyl-L-serine carboxy-lyase | H(+) + 3-sn-phosphatidyl-L-serine ⇌ CO(2) + sn-glycero-3-phosphoethanolamine zwitterion | intracellular | 4.1.1.65 | MTH_RS04855 [MTH1026] | -